Transport, Inner Membrane in Natranaerobius thermophilus JW/NM-WN-LF
Subsystem of KBase model GCF_000020005.1, a genome-scale metabolic model of Natranaerobius thermophilus JW/NM-WN-LF. It holds 14 reactions and 27 genes.
The model file names no subsystems; reactions are grouped by the subsystem or pathway that their identifiers have in BiGG, VMH, KEGG or MetaCyc, so a group may be only a fragment of its pathway.

1. Cob(1)alamin transport via ABC system (rxn10147_c0), EC 3.6.3.33
   H2O [cytosol] + ATP [cytosol] + Cbl [extracellular space] -> ADP [cytosol] + Phosphate [cytosol] + H+ [cytosol] + Cbl [cytosol]
   Genes: NTHER_RS13205 and NTHER_RS12005 and NTHER_RS12000

2. Na+/glutamate symport (rxn05298_c0)
   L-Glutamate [extracellular space] + Na+ [extracellular space] <-> L-Glutamate [cytosol] + Na+ [cytosol]
   Genes: (NTHER_RS14200 and NTHER_RS13530) or NTHER_RS12175 or (NTHER_RS07880 and NTHER_RS14670)

3. nonpolar-amino-acid-transporting ATPase (rxn05161_c0), EC 3.6.3.22
   H2O [cytosol] + ATP [cytosol] + L-Leucine [extracellular space] -> ADP [cytosol] + Phosphate [cytosol] + H+ [cytosol] + L-Leucine [cytosol]
   Genes: NTHER_RS13805 or NTHER_RS13825 or NTHER_RS13820 or NTHER_RS13830

4. arginine/ornithine antiporter (rxn10131_c0)
   L-Arginine [extracellular space] + Ornithine [cytosol] <-> L-Arginine [cytosol] + Ornithine [extracellular space]
   Genes: NTHER_RS13470

5. acetoacetate transport via proton symport (rxn05484_c0)
   H+ [extracellular space] + Acetoacetate [extracellular space] <-> H+ [cytosol] + Acetoacetate [cytosol]
   Genes: NTHER_RS11425

6. Butyrate transport via proton symport, reversible (rxn05683_c0)
   H+ [extracellular space] + Butyrate [extracellular space] <-> H+ [cytosol] + Butyrate [cytosol]
   Genes: NTHER_RS11425

7. Glycine betaine transport via ABC system (rxn05181_c0), EC 3.A.1.12.-
   H2O [cytosol] + ATP [cytosol] + BET [extracellular space] -> ADP [cytosol] + Phosphate [cytosol] + H+ [cytosol] + BET [cytosol]
   Genes: (NTHER_RS08195 and NTHER_RS09235 and NTHER_RS05525 and NTHER_RS08130 and NTHER_RS08190 and NTHER_RS10420) or NTHER_RS00685 or (NTHER_RS08195 and NTHER_RS10420)

8. nonpolar-amino-acid-transporting ATPase (rxn05165_c0), EC 3.6.3.22
   H2O [cytosol] + ATP [cytosol] + L-Proline [extracellular space] -> ADP [cytosol] + Phosphate [cytosol] + H+ [cytosol] + L-Proline [cytosol]
   Genes: NTHER_RS00685

9. manganese transport in via proton symport (rxn05618_c0), EC 2.A.55.-.-
   Mn2+ [extracellular space] + H+ [extracellular space] -> Mn2+ [cytosol] + H+ [cytosol]
   Genes: NTHER_RS05795

10. D-glucose transport via PEP:Pyr PTS (rxn05226_c0)
   D-Glucose [extracellular space] + Phosphoenolpyruvate [cytosol] <-> Pyruvate [cytosol] + D-glucose-6-phosphate [cytosol]
   Genes: NTHER_RS13995 or NTHER_RS13995

11. monosaccharide-transporting ATPase (rxn05160_c0), EC 3.6.3.17
   H2O [cytosol] + ATP [cytosol] + D-Ribose [extracellular space] -> ADP [cytosol] + Phosphate [cytosol] + H+ [cytosol] + D-Ribose [cytosol]
   Genes: NTHER_RS13555 and NTHER_RS13560 and NTHER_RS13570 and NTHER_RS13565

12. Crotono-betaine ABC transport (rxn05192_c0)
   H2O [cytosol] + ATP [cytosol] + crotonobetaine [extracellular space] -> ADP [cytosol] + Phosphate [cytosol] + H+ [cytosol] + crotonobetaine [cytosol]
   Genes: NTHER_RS08195 and NTHER_RS09235 and NTHER_RS05525 and NTHER_RS08130 and NTHER_RS08190 and NTHER_RS10420

13. nonpolar-amino-acid-transporting ATPase (rxn05179_c0), EC 3.6.3.22
   H2O [cytosol] + ATP [cytosol] + L-Isoleucine [extracellular space] -> ADP [cytosol] + Phosphate [cytosol] + H+ [cytosol] + L-Isoleucine [cytosol]
   Genes: NTHER_RS13805 or NTHER_RS13825 or NTHER_RS13820 or NTHER_RS13830

14. nonpolar-amino-acid-transporting ATPase (rxn05168_c0), EC 3.6.3.22
   H2O [cytosol] + ATP [cytosol] + L-Valine [extracellular space] -> ADP [cytosol] + Phosphate [cytosol] + H+ [cytosol] + L-Valine [cytosol]
   Genes: NTHER_RS13805 or NTHER_RS13825 or NTHER_RS13820 or NTHER_RS13830